Thiamine metabolism in an organism or community that the file does not name
Subsystem of Photobacterium_sp_A22_bc66_testmultiplegenomes (TheMEMOLab/SalmonMicrobialGenomeAtlas_SMGA), a genome-scale metabolic model of an organism or community that the file does not name. It holds 10 reactions and 10 genes.
The model file names no subsystems; reactions are grouped by the subsystem or pathway that their identifiers have in BiGG, VMH, KEGG or MetaCyc, so a group may be only a fragment of its pathway.

reaction | equation | compartment | EC | gene rule | PMID
Thiamin hydrolase | H2O + Thiamin => H+ + 4-Amino-5-hydroxymethyl-2-methylpyrimidine + 4-Methyl-5-(2-hydroxyethyl)-thiazole | cytosol | 3.5.99.2 | Photobacterium_sp._A22_bc66__testmultiplegenomes.RAST.CDS.5298 | -
ATP 4 amino 5 hydroxymethyl 2 methylpyrimidine 5 phosphotransferase | ATP + 4-Amino-5-hydroxymethyl-2-methylpyrimidine => H+ + ADP + 4-Amino-2-methyl-5-phosphomethylpyrimidine | cytosol | 2.7.1.49 | Photobacterium_sp._A22_bc66__testmultiplegenomes.RAST.CDS.5302 | -
ATP 4 amino 2 methyl 5 phosphomethylpyrimidine phosphotransferase | ATP + H+ + 4-Amino-2-methyl-5-phosphomethylpyrimidine => ADP + 2-Methyl-4-amino-5-hydroxymethylpyrimidine diphosphate | cytosol | 2.7.4.7 | Photobacterium_sp._A22_bc66__testmultiplegenomes.RAST.CDS.5302 | -
2 methyl 4 amino 5 hydroxymethylpyrimidine diphosphate 4 methyl 5 2 phosphoethyl thiazole 2 methyl 4 aminopyridine 5 methenyltransferase | 4-Methyl-5-(2-phosphoethyl)-thiazole + 2-Methyl-4-amino-5-hydroxymethylpyrimidine diphosphate => Diphosphate + Thiamin monophosphate | cytosol | 2.5.1.3 | Photobacterium_sp._A22_bc66__testmultiplegenomes.RAST.CDS.422 or Photobacterium_sp._A22_bc66__testmultiplegenomes.RAST.CDS.1633 | -
ATP thiamin phosphate phosphotransferase | ATP + H+ + Thiamin monophosphate => ADP + Thiamine diphosphate | cytosol | 2.7.4.16 | Photobacterium_sp._A22_bc66__testmultiplegenomes.RAST.CDS.3217 | -
thiamine phosphate diphosphorylase | 2 H+ + 2-Methyl-4-amino-5-hydroxymethylpyrimidine diphosphate + 2-(2-Carboxy-4-methylthiazol-5-yl)ethyl phosphate => Diphosphate + CO2 + Thiamin monophosphate | cytosol | 2.5.1.3 | Photobacterium_sp._A22_bc66__testmultiplegenomes.RAST.CDS.422 or Photobacterium_sp._A22_bc66__testmultiplegenomes.RAST.CDS.1633 | -
thiC gene name | S-Adenosyl-L-methionine + 5-amino-1-(5-phospho-D-ribosyl)imidazole <=> H+ + L-Methionine + Formate + 4-Amino-2-methyl-5-phosphomethylpyrimidine + 5'-Deoxyadenosine + Carbon monoxide | cytosol | 4.1.99.17 | Photobacterium_sp._A22_bc66__testmultiplegenomes.RAST.CDS.420 or Photobacterium_sp._A22_bc66__testmultiplegenomes.RAST.CDS.421 | -
ATP 4 methyl 5 2 hydroxyethyl thiazole 2 phosphotransferase | ATP + 4-Methyl-5-(2-hydroxyethyl)-thiazole => H+ + ADP + 4-Methyl-5-(2-phosphoethyl)-thiazole | cytosol | 2.7.1.50 | Photobacterium_sp._A22_bc66__testmultiplegenomes.RAST.CDS.1634 | -
ATP thiamine phosphotransferase | ATP + Thiamin => H+ + ADP + Thiamin monophosphate | cytosol | 2.7.1.89 | Photobacterium_sp._A22_bc66__testmultiplegenomes.RAST.CDS.1565 | -
1 Deoxy D xylulose 5 phosphate pyruvate lyase carboxylating | H+ + Pyruvate + Glyceraldehyde 3-phosphate => CO2 + 1-deoxy-D-xylulose 5-phosphate | cytosol | 2.2.1.7 | Photobacterium_sp._A22_bc66__testmultiplegenomes.RAST.CDS.3214 | -

Genes: Photobacterium_sp._A22_bc66__testmultiplegenomes.RAST.CDS.3217, Photobacterium_sp._A22_bc66__testmultiplegenomes.RAST.CDS.5298, Photobacterium_sp._A22_bc66__testmultiplegenomes.RAST.CDS.1565, Photobacterium_sp._A22_bc66__testmultiplegenomes.RAST.CDS.422, Photobacterium_sp._A22_bc66__testmultiplegenomes.RAST.CDS.1633, Photobacterium_sp._A22_bc66__testmultiplegenomes.RAST.CDS.5302, Photobacterium_sp._A22_bc66__testmultiplegenomes.RAST.CDS.1634, Photobacterium_sp._A22_bc66__testmultiplegenomes.RAST.CDS.3214, Photobacterium_sp._A22_bc66__testmultiplegenomes.RAST.CDS.420, Photobacterium_sp._A22_bc66__testmultiplegenomes.RAST.CDS.421